Alanine and aspartate metabolism in Aggregatibacter aphrophilus NJ8700
Subsystem of AGORA2 Aggregatibacter aphrophilus NJ8700, a genome-scale metabolic model of Aggregatibacter aphrophilus NJ8700, version 2.01. It holds 9 reactions and 11 genes.

1. Alanine Racemase, EC 5.1.1.1
   L-alanine <=> D-alanine  (cytosol)
   Genes: 634176.4.636.peg

2. D-alanine--D-alanine ligase (EC 6.3.2.4)
   2 D-alanine + ATP => ADP + D-Alanyl-D-alanine + proton + hydrogenphosphate  (cytosol)

3. Argininosuccinate Lyase, EC 4.3.2.1
   N(omega)-(L-Arginino)succinate <=> L-arginine + Fumarate  (cytosol)
   Genes: 634176.4.1533_25.peg or 634176.4.71_26.peg

4. Argininosuccinate Synthase, EC 6.3.4.5
   L-aspartate + ATP + L-citrulline => AMP + N(omega)-(L-Arginino)succinate + proton + Diphosphate  (cytosol)
   Genes: 634176.4.394_23.peg

5. asparagine synthetase, EC 6.3.1.1
   L-aspartate + ATP + Ammonium => AMP + L-asparagine + proton + Diphosphate  (cytosol)
   Genes: 634176.4.2009.peg

6. L Aspartate ammonia ligase ADP forming
   L-aspartate + ATP + Ammonium <=> ADP + L-asparagine + proton + hydrogenphosphate  (cytosol)
   Genes: g.2675.peg.86

7. L-Asparagine Amidohydrolase / Cyanoamino Acid Metabolism / Nitrogen Metabolism Ec:3.5.1.1 Ec:3.5.1.38
   L-asparagine + Water => L-aspartate + Ammonium  (cytosol)
   Genes: 634176.4.3_15.peg

8. L-aspartase, EC 4.3.1.1
   L-aspartate => Fumarate + Ammonium  (cytosol)
   Genes: 634176.4.peg.1311 or 634176.4.peg.137 or 634176.4.peg.138

9. Aspartate Transaminase, EC 2.6.1.1
   2-Oxoglutarate + L-aspartate <=> L-glutamate + Oxaloacetate  (cytosol)
   Genes: 634176.4.734.peg

Genes: 634176.4.636.peg, 634176.4.1533_25.peg, 634176.4.71_26.peg, 634176.4.394_23.peg, 634176.4.2009.peg, g.2675.peg.86, 634176.4.peg.1311, 634176.4.peg.137, 634176.4.peg.138, 634176.4.734.peg, 634176.4.3_15.peg